One subsystem of Path2Models BMID000000142182, a genome-scale metabolic model of Mesorhizobium australicum (strain LMG 24608 / HAMBI 3006 / WSM2073): 29 reactions and 34 genes.
The model assigns no subsystems; reactions are grouped by the KEGG pathway of their KEGG reaction, so a group may be only a fragment of its pathway. Arrows are two-way because the pipeline did not curate directions.

reaction | equation | compartment | EC | gene rule | PMID
D-mannose 6-phosphate 1,6-phosphomutase | alpha-D-mannose 1-phosphate(2-) <-> D-mannopyranose 6-phosphate(2-) | intracellular | 5.4.2.8 | MESAU_RS24310 | -
Protein-N(pai)-phosphohistidine:sugar N(pai)-phosphotransferase | 2 H(+) + D-mannopyranose 6-phosphate(2-) + Protein histidine <-> D-mannopyranose + Protein N(pi)-phospho-L-histidine | intracellular | 2.7.1.69 | MESAU_RS01915 | -
ATP:D-mannose 6-phosphotransferase | H(+) + D-mannopyranose 6-phosphate(2-) + ADP <-> D-mannopyranose + ATP | intracellular | 2.7.1.1, 2.7.1.7 | MESAU_RS01915 | -
GDP-mannose 4,6-hydro-lyase (GDP-4-dehydro-6-deoxy-D-mannose-forming) | H2O + GDP-4-dehydro-6-deoxy-alpha-D-mannose(2-) <-> GDP-alpha-D-mannose | intracellular | 4.2.1.47 | gmd | -
UDP-glucose 4-epimerase | UDP-D-glucose(2-) <-> UDP-alpha-D-galactose | intracellular | 5.1.3.2 | galE or MESAU_RS13825 or galE or MESAU_RS24465 or MESAU_RS26665 or galE | -
UDP-glucuronate 4-epimerase | UDP-alpha-D-galacturonate <-> UDP-alpha-D-glucuronate(3-) | intracellular | 5.1.3.6 | MESAU_RS12400 or MESAU_RS24655 | -
UDP-glucose:NAD+ 6-oxidoreductase | H2O + UDP-D-glucose(2-) + 2 NAD(+) <-> 3 H(+) + 2 NADH(2-) + UDP-alpha-D-glucuronate(3-) | intracellular | 1.1.1.22 | MESAU_RS01185 | -
UDP-N-acetylmuramate:NADP+ oxidoreductase | H(+) + NADH(2-) + UDP-N-acetyl-3-O-(1-carboxylatovinyl)-alpha-D-glucosamine <-> UDP-N-acetyl-alpha-D-muramate + NAD(+) | intracellular | 1.1.1.158 | murB | -
R06894 | H2O + 2 NAD(+) + UDP-N-acetyl-alpha-D-galactosamine <-> 2 H(+) + H(+) + 2 NADH(2-) + UDP-N-2-acetamido-2-deoxy-alpha-D-glucuronate | intracellular | 1.1.1.- | MESAU_RS13770 or MESAU_RS24660 | -
UDP-N-acetylmuramate:NADP+ oxidoreductase | H(+) + UDP-N-acetyl-3-O-(1-carboxylatovinyl)-alpha-D-glucosamine + NADPH <-> NADP(+) + UDP-N-acetyl-alpha-D-muramate | intracellular | 1.1.1.158 | murB | -
N-Acetyl-D-glucosamine-6-phosphate amidohydrolase | H2O + N-acetyl-D-glucosamine 6-phosphate <-> acetate + 2-ammonio-2-deoxy-D-glucopyranose 6-phosphate(1-) | intracellular | 3.5.1.25 | nagA | -
L-glutamine:D-fructose-6-phosphate isomerase (deaminating) | L-glutamine zwitterion + beta-D-fructofuranose 6-phosphate(2-) <-> 2-ammonio-2-deoxy-D-glucopyranose 6-phosphate(1-) + L-glutamate | intracellular | 2.6.1.16 | MESAU_RS03430 or glmS or glmS | -
D-Glucosamine 1-phosphate 1,6-phosphomutase | alpha-D-glucosamine 1-phosphate(1-) <-> 2-ammonio-2-deoxy-D-glucopyranose 6-phosphate(1-) | intracellular | 5.4.2.10, 5.4.2.2 | glmM | -
D-glucosamine-6-phosphate aminohydrolase (ketol isomerizing) | H2O + 2-ammonio-2-deoxy-D-glucopyranose 6-phosphate(1-) <-> NH4(+) + beta-D-fructofuranose 6-phosphate(2-) | intracellular | 3.5.99.6 | MESAU_RS03430 or glmS or glmS | -
alpha-D-Glucose 6-phosphate ketol-isomerase | beta-D-fructofuranose 6-phosphate(2-) <-> alpha-D-glucose 6-phosphate(2-) | intracellular | 5.3.1.9 | pgi | -
alpha-D-Glucose 1-phosphate 1,6-phosphomutase | alpha-D-glucose 6-phosphate(2-) <-> alpha-D-glucose 1-phosphate(2-) | intracellular | 5.4.2.10, 5.4.2.2, 5.4.2.5, 5.4.2.6, 5.4.2.8 | MESAU_RS24310 or MESAU_RS24380 | -
UTP:alpha-D-glucose-1-phosphate uridylyltransferase | H(+) + diphosphate(3-) + UDP-D-glucose(2-) <-> H(+) + UTP (3-) + alpha-D-glucose 1-phosphate(2-) | intracellular | 2.7.7.9 | MESAU_RS01135 or galU | -
ATP:alpha-D-glucose-1-phosphate adenylyltransferase | H(+) + ATP + alpha-D-glucose 1-phosphate(2-) <-> diphosphate(3-) + ADP-D-glucose | intracellular | 2.7.7.27 | glgC | -
UTP:N-acetyl-alpha-D-glucosamine-1-phosphate uridylyltransferase | H(+) + diphosphate(3-) + UDP-N-acetyl-alpha-D-glucosamine(2-) <-> H(+) + UTP (3-) + N-acetyl-alpha-D-glucosamine 1-phosphate(2-) | intracellular | 2.7.7.23 | glmU | -
Acetyl-CoA:D-glucosamine-1-phosphate N-acetyltransferase | H(+) + CoA + N-acetyl-alpha-D-glucosamine 1-phosphate(2-) <-> acetyl-CoA(4-) + alpha-D-glucosamine 1-phosphate(1-) | intracellular | 2.3.1.157 | glmU | -
acetyl-CoA:D-glucosamine-6-phosphate N-acetyltransferase | H(+) + CoA + N-acetyl-D-glucosamine 6-phosphate <-> acetyl-CoA(4-) + 2-ammonio-2-deoxy-D-glucopyranose 6-phosphate(1-) | intracellular | 2.3.1.4 | nagA | -
ATP:alpha-D-glucose 6-phosphotransferase | H(+) + alpha-D-glucose 6-phosphate(2-) + ADP <-> ATP + alpha-D-glucose | intracellular | 2.7.1.1, 2.7.1.2 | MESAU_RS03705 or MESAU_RS08370 or MESAU_RS25900 or MESAU_RS05545 | -
Polyphosphate:D-glucose 6-phosphotransferase | an oligophosphate + alpha-D-glucose <-> an oligophosphate + alpha-D-glucose 6-phosphate(2-) | intracellular | 2.7.1.63 | MESAU_RS05545 or MESAU_RS03705 or MESAU_RS08370 or MESAU_RS25900 | -
ATP:D-fructose 6-phosphotransferase | H(+) + ADP + beta-D-fructofuranose 6-phosphate(2-) <-> beta-D-fructofuranose + ATP | intracellular | 2.7.1.1, 2.7.1.4 | MESAU_RS24430 | -
Phosphoenolpyruvate:UDP-N-acetyl-D-glucosamine 1-carboxyvinyl-transferase | UDP-N-acetyl-alpha-D-glucosamine(2-) + phosphoenolpyruvate <-> UDP-N-acetyl-3-O-(1-carboxylatovinyl)-alpha-D-glucosamine + phosphate | intracellular | 2.5.1.7 | murA or murA | -
N-acetylmuramate 6-phosphate hydro-lyase (N-acetyl-D-glucosamine 6-phosphate forming) | (R)-lactate + N-acetyl-D-glucosamine 6-phosphate <-> N-acetyl-beta-muramate 6-phosphate + H2O | intracellular | 4.2.1.126 | MESAU_RS03415 or murQ | -
CDP-3,6-dideoxy-D-glucose 2-epimerase | CDP-3,6-dideoxy-D-mannose(2-) <-> CDP-3,6-dideoxy-D-glucose(2-) | intracellular | 5.1.3.10 | MESAU_RS26670 | -
chitobiose N-acetylglucosaminohydrolase | N,N'-diacetylchitobiose + H2O <-> 2 N-acetyl-D-glucosamine | intracellular | 3.2.1.52 | nagZ | -
D-xylose xylohydrolase | H2O + 1,4-beta-D-Xylan <-> D-xylose + 1,4-beta-D-Xylan | intracellular | 3.2.1.37 | MESAU_RS01270 | -

Subsystem: Amino sugar and nucleotide sugar metabolism